Ubiquinone and other terpenoid-quinone biosynthesis in Staphylococcus aureus M0108
Subsystem of AGORA2 Staphylococcus aureus M0108, a genome-scale metabolic model of Staphylococcus aureus M0108, version 2.01. It holds 24 reactions and 12 genes.

reaction | equation | compartment | EC | gene rule | PMID
Hydroxybenzoate octaprenyltransferase | 4-hydroxybenzoate + all-trans-Octaprenyl diphosphate → 3-Octaprenyl-4-hydroxybenzoate + Diphosphate | cytosol | 2.5.1.39 | - | -
Octaprenyl-hydroxybenzoate decarboxylase | 3-Octaprenyl-4-hydroxybenzoate + proton → 2-Octaprenylphenol + Carbon dioxide | cytosol | 4.1.1.- | - | -
2-Octaprenylphenol hydroxylase (anaerobic) | 2-Octaprenylphenol + 2 ATP + 3 Water + Nicotinamide adenine dinucleotide → 2-Octaprenyl-6-hydroxyphenol + 2 ADP + 3 proton + Nicotinamide adenine dinucleotide - reduced + 2 hydrogenphosphate | cytosol | - | - | -
2-octaprenyl-6-hydroxyphenol methylase | 2-Octaprenyl-6-hydroxyphenol + S-Adenosyl-L-methionine → 2-Octaprenyl-6-methoxyphenol + S-Adenosyl-L-homocysteine + proton | cytosol | 2.1.1.222, 2.1.1.64 | - | -
2-octaprenyl-6-methoxyphenol hydroxylase (anaerobic) | 2-Octaprenyl-6-methoxyphenol + 2 ATP + 3 Water + Nicotinamide adenine dinucleotide → 2-Octaprenyl-6-methoxy-1,4-benzoquinol + 2 ADP + 3 proton + Nicotinamide adenine dinucleotide - reduced + 2 hydrogenphosphate | cytosol | 1.14.13.- | - | -
2-Octaprenyl-6-methoxy-benzoquinol methylase | 2-Octaprenyl-6-methoxy-1,4-benzoquinol + S-Adenosyl-L-methionine → 2-Octaprenyl-3-methyl-6-methoxy- 1,4-benzoquinol + S-Adenosyl-L-homocysteine + proton | cytosol | 2.1.1.201 | - | -
2-Octaprenyl-3-methyl-6-methoxy-1,4-benzoquinol hydroxylase (anaerobic) | 2-Octaprenyl-3-methyl-6-methoxy- 1,4-benzoquinol + 2 ATP + 3 Water + Nicotinamide adenine dinucleotide → 2-Octaprenyl-3-methyl-5-hydroxy-6-methoxy-1,4-benzoquinol + 2 ADP + 3 proton + Nicotinamide adenine dinucleotide - reduced + 2 hydrogenphosphate | cytosol | 1.14.13.- | - | -
3-Dimethylubiquinonol 3-methyltransferase | 2-Octaprenyl-3-methyl-5-hydroxy-6-methoxy-1,4-benzoquinol + S-Adenosyl-L-methionine → S-Adenosyl-L-homocysteine + proton + Ubiquinol-8 | cytosol | 2.1.1.64 | - | -
S-adenosylmethione,2-demthylmenaquinone methyltransferase (menaquinone 7) | S-Adenosyl-L-homocysteine + Menaquinol 7 + Nicotinamide adenine dinucleotide phosphate → 2-Demethylmenaquinone 7 + S-Adenosyl-L-methionine + Nicotinamide adenine dinucleotide phosphate - reduced | cytosol | - | - | -
1,4-dihydroxy-2-naphthoate polyprenyltransferase | 2-Demethylmenaquinone 7 + Carbon dioxide + Nicotinamide adenine dinucleotide - reduced + Diphosphate → 1,4-Dihydroxy-2-naphthoate + all-trans-Heptaprenyl diphosphate + Nicotinamide adenine dinucleotide | cytosol | 2.5.1.74 | - | -
1,4-dihydroxy-2-naphthoate octaprenyltransferase | 1,4-Dihydroxy-2-naphthoate + all-trans-Octaprenyl diphosphate → 2-Demethylmenaquinone 8 + Carbon dioxide + proton + Diphosphate | cytosol | - | 1158510.3.928.peg | -
S-adenosylmethione:2-demthylmenaquinone methyltransferase (menaquinone 8) | 2-Demethylmenaquinone 8 + S-Adenosyl-L-methionine ⇌ S-Adenosyl-L-homocysteine + proton + Menaquinone 8 | cytosol | - | 1158510.3.204.peg or 1158510.3.1415.peg | -
1,4-dihydroxy-2-naphthoate octaprenyltransferase | 1,4-Dihydroxy-2-naphthoate + proton + all-trans-Octaprenyl diphosphate → 2-Demethylmenaquinol 8 + Carbon dioxide + Diphosphate | cytosol | 2.5.1.74 | - | -
S-adenosylmethione:2-demthylmenaquinole methyltransferase (menaquinone 8) | 2-Demethylmenaquinol 8 + S-Adenosyl-L-methionine → S-Adenosyl-L-homocysteine + proton + Menaquinol 8 | cytosol | 2.1.1.163 | - | -
2 succinyl 6 hydroxy 2 4 cyclohexadiene 1 carboxylate synthase | 2-Oxoglutarate + proton + Isochorismate ⇌ 2-Succinyl-6-hydroxy-2,4-cyclohexadiene-1-carboxylate + Carbon dioxide + Pyruvate | cytosol | 4.2.99.20, 2.2.1.9 | - | -
O-succinylbenzoate-CoA synthase | 2-Succinyl-6-hydroxy-2,4-cyclohexadiene-1-carboxylate → Water + o-Succinylbenzoate | cytosol | 4.2.1.- | 1158510.3.1738.peg | -
o-succinylbenzoate-CoA ligase | ATP + Coenzyme A + o-Succinylbenzoate → AMP + Diphosphate + O-Succinylbenzoyl-CoA | cytosol | 6.2.1.26 | 1158510.3.1739.peg | -
1,4-dihydroxy-2-naphthoyl-CoA synthase | proton + O-Succinylbenzoyl-CoA → 1,4-Dihydroxy-2-naphthoyl-CoA + Water | cytosol | - | UG3_RS08745 | -
1,4-dihydroxy-2-naphthoyl-CoA hydrolase | 1,4-Dihydroxy-2-naphthoyl-CoA + Water → Coenzyme A + 1,4-Dihydroxy-2-naphthoate + proton | cytosol | - | 1158510.3.833.peg | -
naphthoate synthase | O-Succinylbenzoyl-CoA → Coenzyme A + 1,4-Dihydroxy-2-naphthoate | cytosol | 4.1.3.36 | 1158510.3.932.peg | -
4-hydroxybenzoate:pyruvate ligase, reversible | 4-hydroxybenzoate + Pyruvate ⇌ chorismate | cytosol | - | - | -
isochorismate synthase | chorismate ⇌ Isochorismate | cytosol | 5.4.99.6 | 1158510.3.929.peg | -
2-succinyl-5-enolpyruvyl-6-hydroxy-3-cyclohexene-1-carboxylic-acid synthase | 2-Oxoglutarate + proton + Isochorismate → 2-Succinyl-5-enolpyruvyl-6-hydroxy-3-cyclohexene-1-carboxylate + Carbon dioxide | cytosol | 2.2.1.9 | 1158510.3.930.peg | -
2-succinyl-6-hydroxy-2,4-cyclohexadiene-1-carboxylate synthase | 2-Succinyl-5-enolpyruvyl-6-hydroxy-3-cyclohexene-1-carboxylate → 2-Succinyl-6-hydroxy-2,4-cyclohexadiene-1-carboxylate + Pyruvate | cytosol | 4.2.99.20 | 1158510.3.931.peg or 1158510.3.1277.peg | -

Genes: 1158510.3.204.peg, 1158510.3.1415.peg, 1158510.3.928.peg, UG3_RS08745, 1158510.3.929.peg, 1158510.3.833.peg, 1158510.3.932.peg, 1158510.3.930.peg, 1158510.3.931.peg, 1158510.3.1277.peg, 1158510.3.1739.peg, 1158510.3.1738.peg